dTDP-rhamnose synthesis in Geobacter metallireducens
Subsystem of Geobacter metallireducens GS-15 SEED model (ModelSEED/ProjectNotebooks), a genome-scale metabolic model of Geobacter metallireducens. It holds 4 reactions and 5 genes.

reaction | equation | compartment | EC | gene rule | PMID
rxn01675: dTTP:alpha-D-glucose-1-phosphate thymidylyltransferase | Glucose-1-phosphate + TTP <=> PPi + dTDPglucose | cytosol | 2.7.7.24 | peg.999 | -
rxn01997: dTDPglucose 4,6-hydro-lyase | dTDPglucose => H2O + dTDP-4-oxo-6-deoxy-D-glucose | cytosol | 4.2.1.46 | (peg.1272) or (peg.2641) | -
rxn02000: dTDP-4-dehydro-6-deoxy-D-glucose 3,5-epimerase | dTDP-4-oxo-6-deoxy-D-glucose <=> dTDP-4-oxo-L-rhamnose | cytosol | 5.1.3.13 | peg.1000 | -
rxn02003: dTDP-6-deoxy-L-mannose:NADP+ 4-oxidoreductase | NADP + dTDP-rhamnose <=> NADPH + H+ + dTDP-4-oxo-L-rhamnose | cytosol | 1.1.1.133 | peg.2640 | -

Genes: peg.999, peg.1000, peg.1272, peg.2641, peg.2640